Organism: Homo sapiens
Category: Metabolic

## Description
A triglyceride (TG, triacylglycerol, TAG, or triacylglyceride) is an ester derived from glycerol and three fatty acids. Triglycerides are the main constituents of body fat in humans and other animals, as well as vegetable fat. They are also present in the blood to enable the bidirectional transference of adipose fat and blood glucose from the liver, and are a major component of human skin oils. (Wikipedia) De novo biosynthesis of triglycerides is also known as the phosphatidic acid pathway, and it is mainly associated with the liver and adipose tissue. All membrane-localized enzymes are coloured dark green in the image. First, dihydroxyacetone phosphate (or glycerone phosphate) from glycolysis is used by the cytosolic enzyme glycerol-3-phosphate dehydrogenase [NAD(+)] to synthesize sn-glycerol 3-phosphate. Second, the mitochondrial outer membrane enzyme glycerol-3-phosphate acyltransferase esterifies an acyl-group to the sn-1 position of sn-glycerol 3-phosphate to form 1-acyl-sn-glycerol 3-phosphate (lysophosphatidic acid or LPA). The next three steps are localized to the endoplasmic reticulum membrane. The enzyme 1-acyl-sn-glycerol-3-phosphate acyltransferase converts LPA into phosphatidic acid (1,2-diacyl-sn-glycerol 3-phosphate) by esterifying an acyl-group to the sn-2 position of the glycerol backbone. Next, magnesium-dependent phosphatidate phosphatase catalyzes the conversion of phosphatidic acid into diacylglycerol. Last, the enzyme diacylglycerol O-acyltransferase synthesizes triacylglycerol from diacylglycerol and a fatty acyl-CoA.

## Reactions
1. NADH + Dihydroxyacetone phosphate + Hydrogen Ion => NAD + Glycerol 3-phosphate; enzyme: Glycerol-3-phosphate dehydrogenase [NAD(+)], cytoplasmic (GPD1)
2. Heneicosanoyl-CoA + Glycerol 3-phosphate => Coenzyme A + LPA(21:0/0:0); enzyme: Glycerol-3-phosphate acyltransferase 1, mitochondrial (GPAM)
3. LPA(21:0/0:0) + Isoeicosanoyl-CoA => Coenzyme A + PA(21:0/i-20:0); enzyme: 1-acyl-sn-glycerol-3-phosphate acyltransferase alpha (AGPAT1)
4. Water + PA(21:0/i-20:0) => DG(21:0/i-20:0/0:0) + Phosphate; enzyme: Phosphatidate phosphatase LPIN1 (LPIN1)
5. Anteisopentacosanoyl-CoA + DG(21:0/i-20:0/0:0) => Coenzyme A + TG(21:0/i-20:0/a-25:0); enzyme: Diacylglycerol O-acyltransferase 1 (DGAT1)

## Linked pathways
Glycolysis via Dihydroxyacetone phosphate

## Proteins
Glycerol-3-phosphate acyltransferase 1, mitochondrial (GPAM, Q9HCL2); Glycerol-3-phosphate dehydrogenase [NAD(+)], cytoplasmic (GPD1, P21695); 1-acyl-sn-glycerol-3-phosphate acyltransferase alpha (AGPAT1, Q99943); Diacylglycerol O-acyltransferase 1 (DGAT1, O75907); Phosphatidate phosphatase LPIN1 (LPIN1, Q14693)

## Metabolites
Anteisopentacosanoyl-CoA; Coenzyme A; DG(21:0/i-20:0/0:0); Dihydroxyacetone phosphate; Glycerol 3-phosphate; Heneicosanoyl-CoA; Hydrogen Ion; Isoeicosanoyl-CoA; LPA(21:0/0:0); NAD; NADH; PA(21:0/i-20:0); Phosphate; TG(21:0/i-20:0/a-25:0); Water

## References
PMID 18238778, PMID 21873652, PMID 16214399, PMID 8944226, PMID 24549054, PMID 7772607, PMID 14702039, PMID 17974005

Pathway: De Novo Triacylglycerol Biosynthesis TG(21:0/i-20:0/a-25:0) (SMP0035911, PW036813)